purine deoxyribonucleosides salvage in Limosilactobacillus fermentum IFO 3956
Subsystem of Generated by homology with MetaCyc database (JunGeng/Microbiota-D3), a genome-scale metabolic model of Limosilactobacillus fermentum IFO 3956. It holds 4 reactions and 5 genes.

reaction | equation | compartment | EC | gene rule | PMID
GMKALT-RXN: dGMP kinase;deoxyguanylate kinase | ATP + dGMP <-> ADP + dGDP | system | 2.7.4.13, 2.7.4.12 | gmk [WP_003683827.1] | -
DGDPKIN-RXN: dGDP kinase | ATP + dGDP -> ADP + dGTP | system | 2.7.4.6 | WP_003681605.1 or WP_012391281.1 | -
DEOXYADENOSINE-KINASE-RXN: 2'-deoxyadenosine kinase;2'-deoxyadenosine kinase (ATP) | ATP + 2'-deoxyadenosine -> ADP + dAMP + H+ | system | 2.7.1.74, 2.7.1.76, 2.7.1.145 | FA028_RS03225 [WP_003681522.1] or FA028_RS04385 [WP_003683652.1] | -
DADPKIN-RXN: dADP kinase | ATP + dADP -> ADP + dATP | system | 2.7.4.6 | WP_012391281.1 | -